FNED7-bin-9_model_KBase_model (celawson87/reverseEcology): Ubiquinone and other terpenoid-quinone biosynthesis
Organism: an organism or community that the file does not name
6 reactions and 8 genes.
The model file names no subsystems; reactions are grouped by the subsystem or pathway that their identifiers have in BiGG, VMH, KEGG or MetaCyc, so a group may be only a fragment of its pathway.

- 2-Oxoglutarate + L-Tyrosine <-> L-Glutamate + p-hydroxyphenylpyruvate in the cytosol_0. L-Tyrosine:2-oxoglutarate aminotransferase (EC 2.6.1.1, 2.6.1.5, 2.6.1.57), encoded by ((FNED7-bin-9.genome.CDS.1784 or FNED7-bin-9.genome.CDS.2533)) or ((FNED7-bin-9.genome.CDS.2153)).
- Chorismate <-> Isochorismate in the cytosol_0. Chorismate hydroxymutase (EC 5.4.4.2, 5.4.99.6), encoded by ((FNED7-bin-9.genome.CDS.1727)) or ((FNED7-bin-9.genome.CDS.1727)) or ((FNED7-bin-9.genome.CDS.1727)).
- 2-Oxoglutarate + H+ + Isochorismate -> CO2 + 2-Succinyl-5-enolpyruvyl-6-hydroxy-3-cyclohexene-1-carboxylate in the cytosol_0. 2 succinyl 5 enolpyruvyl 6 hydroxy 3 cyclohexene 1 carboxylate synthase (EC 2.2.1.9), encoded by FNED7-bin-9.genome.CDS.1726.
- SHCHC -> H2O + Succinylbenzoate in the cytosol_0. 1R 6R 6 hydroxy 2 succinylcyclohexa 2 4 diene 1 carboxylate hydrolyase 2 succinylbenzoate forming (EC 4.2.1.113), encoded by FNED7-bin-9.genome.CDS.1725.
- ATP + CoA + Succinylbenzoate -> PPi + AMP + H+ + Succinylbenzoyl-CoA in the cytosol_0. O-Succinylbenzoate:CoA ligase (AMP-forming) (EC 6.2.1.26), encoded by FNED7-bin-9.genome.CDS.1723.
- H+ + Succinylbenzoyl-CoA -> H2O + 1,4-Dihydroxy-2-naphthoyl-CoA in the cytosol_0. 4 2 carboxyphenyl 4 oxobutanoyl CoA dehydratase cyclizing (EC 4.1.3.36), encoded by FNED7-bin-9.genome.CDS.1724.

Genes: FNED7-bin-9.genome.CDS.1784, FNED7-bin-9.genome.CDS.2533, FNED7-bin-9.genome.CDS.2153, FNED7-bin-9.genome.CDS.1726, FNED7-bin-9.genome.CDS.1724, FNED7-bin-9.genome.CDS.1723, FNED7-bin-9.genome.CDS.1727, FNED7-bin-9.genome.CDS.1725